# Cardiolipin Biosynthesis CL(15:0/15:0/20:1(11Z)/22:0) (SMP0097757, PW098780)

Organism: Drosophila melanogaster
Category: Metabolic

## Summary
Cardiolipin (CL) is an important component of the inner mitochondrial membrane where it constitutes about 20% of the total lipid composition. It is essential for the optimal function of numerous enzymes that are involved in mitochondrial energy metabolism (Wikipedia). Cardiolipin biosynthesis occurs mainly in the mitochondria, but there also exists an alternative synthesis route for CDP-diacylglycerol that takes place in the endoplasmic reticulum. This second route may supplement this pathway. All membrane-localized enzymes are coloured dark green in the image. First, dihydroxyacetone phosphate (or glycerone phosphate) from glycolysis is used by the cytosolic enzyme glycerol-3-phosphate dehydrogenase [NAD(+)] to synthesize sn-glycerol 3-phosphate. Second, the mitochondrial outer membrane enzyme glycerol-3-phosphate acyltransferase esterifies an acyl-group to the sn-1 position of sn-glycerol 3-phosphate to form 1-acyl-sn-glycerol 3-phosphate (lysophosphatidic acid or LPA). Third, the enzyme 1-acyl-sn-glycerol-3-phosphate acyltransferase converts LPA into phosphatidic acid (PA or 1,2-diacyl-sn-glycerol 3-phosphate) by esterifying an acyl-group to the sn-2 position of the glycerol backbone. PA is then transferred to the inner mitochondrial membrane to continue cardiolipin synthesis. Fourth, magnesium-dependent phosphatidate cytidylyltransferase catalyzes the conversion of PA into CDP-diacylglycerol. Fifth, CDP-diacylglycerol--glycerol-3-phosphate 3-phosphatidyltransferase synthesizes phosphatidylglycerophosphate (PGP). Sixth, phosphatidylglycerophosphatase and protein-tyrosine phosphatase dephosphorylates PGP to form phosphatidylglycerol (PG). Last, cardiolipin synthase catalyzes the synthesis of cardiolipin by transferring a phosphatidyl group from a second CDP-diacylglycerol to PG. It requires a divalent metal cation cofactor.

## Reactions and transport
1. NADH + Dihydroxyacetone phosphate + Hydrogen Ion => NAD + Glycerol 3-phosphate; catalyst: Glycerol-3-phosphate dehydrogenase [NAD(+)], cytoplasmic (Gpdh)
2. Pentadecanoyl-CoA + Glycerol 3-phosphate => Coenzyme A + LPA(15:0/0:0); catalyst: BcDNA.GH07066 (mino)
3. Pentadecanoyl-CoA + LPA(15:0/0:0) => Coenzyme A + PA(15:0/15:0); catalyst: 1-acyl-sn-glycerol-3-phosphate acyltransferase (Agpat1)
4. Transport: PA(15:0/15:0) [Mitochondrial Outer Membrane] => PA(15:0/15:0) [Mitochondrial Inner Membrane]
5. Cytidine triphosphate + PA(15:0/15:0) => CDP-DG(15:0/15:0) + Pyrophosphate; catalyst: Phosphatidate cytidylyltransferase (CdsA-RA); EC 2.7.7.41
6. CDP-DG(15:0/15:0) + Glycerol 3-phosphate => Cytidine monophosphate + PGP(15:0/15:0); catalyst: CDP-diacylglycerol--glycerol-3-phosphate 3-phosphatidyltransferase (PL D); EC 2.7.8.5
7. Water + PGP(15:0/15:0) => PG(15:0/15:0) + Phosphate; catalyst: Phosphatidylglycerophosphatase and protein-tyrosine phosphatase 1 (PTPMT1)
8. PG(15:0/15:0) + CDP-DG(20:1(11Z)/22:0) => Cytidine monophosphate + CL(15:0/15:0/20:1(11Z)/22:0); catalyst: Probable cardiolipin synthase (CMP-forming) (CLS)

## Linked pathways
Glycolysis via Dihydroxyacetone phosphate

## Proteins
Phosphatidate cytidylyltransferase (CdsA-RA, B6IDT4); BcDNA.GH07066 (mino, Q9Y137); 1-acyl-sn-glycerol-3-phosphate acyltransferase (Agpat1, Q9VYJ4); Glycerol-3-phosphate dehydrogenase [NAD(+)], cytoplasmic (Gpdh, Q9VML0); CDP-diacylglycerol--glycerol-3-phosphate 3-phosphatidyltransferase (PL D, Q9VE36); Phosphatidylglycerophosphatase and protein-tyrosine phosphatase 1 (PTPMT1, Q9VCI6); Probable cardiolipin synthase (CMP-forming) (CLS, Q9VBN4)

## Metabolites
CDP-DG(15:0/15:0); CDP-DG(20:1(11Z)/22:0); CL(15:0/15:0/20:1(11Z)/22:0); Coenzyme A; Cytidine monophosphate; Cytidine triphosphate; Dihydroxyacetone phosphate; Glycerol 3-phosphate; Hydrogen Ion; LPA(15:0/0:0); NAD; NADH; PA(15:0/15:0); PG(15:0/15:0); PGP(15:0/15:0); Pentadecanoyl-CoA; Phosphate; Pyrophosphate; Water